Phenylpropanoid biosynthesis in Bacillus clausii (strain KSM-K16)
Subsystem of Path2Models BMID000000140784, a genome-scale metabolic model of Bacillus clausii (strain KSM-K16). It holds 4 reactions and 3 genes.
The model assigns no subsystems; reactions are grouped by the KEGG pathway of their KEGG reaction, so a group may be only a fragment of its pathway. Arrows are two-way because the pipeline did not curate directions.

- H(+) + S-adenosyl-L-homocysteine + feruloyl-CoA <-> S-adenosyl-L-methionine + caffeoyl-CoA in the intracellular. S-Adenosyl-L-methionine:caffeoyl-CoA 3-O-methyltransferase (EC 2.1.1.104), encoded by ABC1597 or MetaCyc_GHMP_1660_MONOMER.
- H(+) + S-adenosyl-L-homocysteine + sinapoyl-CoA(4-) <-> S-adenosyl-L-methionine + 5-hydroxy-feruloyl-CoA in the intracellular. S-adenosyl-L-methionine:caffeoyl-CoA 3-O-methyltransferase (EC 2.1.1.104), encoded by ABC1597.
- H2O + cis-beta-D-glucosyl-2-hydroxycinnamate <-> cis-2-coumarate + D-glucopyranose in the intracellular. beta-D-Glucosyl-2-coumarinate glucohydrolase (EC 3.2.1.21), encoded by ABC1454.
- H2O + coumarin <-> H(+) + cis-2-coumarate in the intracellular. R04999, no gene assigned.